Purine synthesis in Staphylococcus aureus subsp aureus CGS01
Subsystem of AGORA2 Staphylococcus aureus subsp aureus CGS01, a genome-scale metabolic model of Staphylococcus aureus subsp aureus CGS01, version 2.01. It holds 11 reactions and 12 genes.

1. adenylsuccinate lyase (ADSL1r), EC 4.3.2.2
   N6-(1,2-Dicarboxyethyl)-AMP <-> AMP + Fumarate  (cytosol)
   Genes: CGSSA01_RS28005
   Rhea 16856; KEGG R01083; MetaNetX MNXR95493

2. adenylosuccinate lyase (ADSL2r), EC 4.3.2.2
   (S)-2-[5-Amino-1-(5-phospho-D-ribosyl)imidazole-4-carboxamido]succinate <-> 5-Amino-1-(5-Phospho-D-ribosyl)imidazole-4-carboxamide + Fumarate  (cytosol)
   Genes: CGSSA01_RS28005
   MetaNetX MNXR95494

3. Phosphoribosylaminoimidazolecarboxamide Formyltransferase (AICART), EC 2.1.2.3
   10-Formyltetrahydrofolate + 5-Amino-1-(5-Phospho-D-ribosyl)imidazole-4-carboxamide <-> 5-Formamido-1-(5-phospho-D-ribosyl)imidazole-4-carboxamide + 5,6,7,8-Tetrahydrofolate  (cytosol)
   Genes: 543539.3.1184_12.peg
   Rhea 22195; KEGG R04560; MetaNetX MNXR95639

4. IMP Cyclohydrolase (IMPC), EC 2.1.2.3, 3.5.4.10
   H2O + IMP <-> 5-Formamido-1-(5-phospho-D-ribosyl)imidazole-4-carboxamide  (cytosol)
   Genes: 543539.3.1184_12.peg
   Rhea 18448; KEGG R01127; MetaNetX MNXR100783

5. Glutamine Phosphoribosyldiphosphate Amidotransferase (GLUPRT), EC 2.4.2.14
   L-glutamine + H2O + 5-Phospho-alpha-D-ribose 1-diphosphate -> L-glutamate + Diphosphate + 5-Phospho-beta-D-ribosylamine  (cytosol)
   Genes: 543539.3.1187.peg
   Rhea 14908; KEGG R01072; MetaNetX MNXR100287

6. phosphoribosylglycinamide synthetase (PRAGS), EC 6.3.4.13
   ATP + Glycine + 5-Phospho-beta-D-ribosylamine -> ADP + N1-(5-Phospho-D-ribosyl)glycinamide + H+ + phosphate  (cytosol)
   Genes: 543539.3.1183.peg
   MetaNetX MNXR69784

7. phosphoribosylglycinamide formyltransferase, irreversible (GARFTi), EC 2.1.2.2
   10-Formyltetrahydrofolate + N1-(5-Phospho-D-ribosyl)glycinamide -> N2-Formyl-N1-(5-phospho-D-ribosyl)glycinamide + H+ + 5,6,7,8-Tetrahydrofolate  (cytosol)
   Genes: 543539.3.1185_3.peg
   MetaNetX MNXR2551

8. Phosphoribosylformylglycinamidine Synthase (PRFGS), EC 6.3.5.3
   ATP + N2-Formyl-N1-(5-phospho-D-ribosyl)glycinamide + L-glutamine + H2O -> ADP + 2-(Formamido)-N1-(5-phospho-D-ribosyl)acetamidine + L-glutamate + H+ + phosphate  (cytosol)
   Genes: 543539.3.1188_5.peg or 543539.3.1189_6.peg or 543539.3.1190_7.peg
   MetaNetX MNXR103165

9. phosphoribosylaminoimidazole synthase (PRAIS), EC 6.3.3.1
   ATP + 2-(Formamido)-N1-(5-phospho-D-ribosyl)acetamidine -> ADP + 5-amino-1-(5-phospho-D-ribosyl)imidazole + 2 H+ + phosphate  (cytosol)
   Genes: 543539.3.1186_8.peg
   MetaNetX MNXR103157

10. Phosphoribosylaminoimidazole carboxylase (AIRC4), EC 4.1.1.21
   5-amino-1-(5-phospho-D-ribosyl)imidazole + ATP + Bicarbonate -> 5-amino-1-(5-phospho-D-ribosyl)imidazole-4-carboxylate + ADP + H+ + phosphate  (cytosol)
   Genes: 543539.3.1192_9.peg or 543539.3.1193_22.peg
   MetaNetX MNXR79878

11. phosphoribosylaminoimidazolesuccinocarboxamide synthase (PRASCSi), EC 6.3.2.6
   5-amino-1-(5-phospho-D-ribosyl)imidazole-4-carboxylate + L-aspartate + ATP -> (S)-2-[5-Amino-1-(5-phospho-D-ribosyl)imidazole-4-carboxamido]succinate + ADP + H+ + phosphate  (cytosol)
   Genes: 543539.3.1191_10.peg
   MetaNetX MNXR103158